One subsystem of AUG15_reduced_model_CF_WT_P6_Bio143 (LewisLabUCSD/iCHO3K), a genome-scale metabolic model of an organism or community that the file does not name: 27 reactions and 28 genes.

- NADP+ + d-gluconate <-> H+ + NADPH + 5-dehydro-d-gluconate in the cytosol. 5-dehydro-D-gluconate reductase (EC 1.1.1, 1.1.1.69), no gene assigned.
- NAD+ + d-gluconate <-> H+ + NADH + 5-dehydro-d-gluconate in the cytosol. GapFill-R01738, encoded by Akr1b1 or Akr1b8.
- atp c10h12n5o13p3 [cytosol] + d-gluconate [cytosol] <-> H+ [cytosol] + adp c10h12n5o10p2 [cytosol] + 6-phospho-d-gluconate [endoplasmic reticulum]. Gluconokinase, encoded by Idnk or LOC103158792.
- 6-phospho-d-gluconate + NADP+ -> co2 + NADPH + d-ribulose 5-phosphate(2-) in the endoplasmic reticulum. phosphogluconate dehydrogenase, endoplasmic reticulum (EC 1.1.1.351, 1.1.1.44), encoded by Pgd.
- alpha-d-ribose 5-phosphate <-> d-ribulose 5-phosphate(2-) in the endoplasmic reticulum. D-Ribose-5-phosphate ketol-isomerase Pentose phosphate pathway EC:5.3.1.6, encoded by LOC100763768 or Rpia or LOC100774704.
- atp c10h12n5o13p3 + deoxyribose c5h10o4 -> H+ + adp c10h12n5o10p2 + 2-deoxy-d-ribose 5-phosphate in the cytosol. Deoxyribokinase (EC 2.7.1.15), encoded by Rbks.
- 2-deoxy-d-ribose 1-phosphate <-> 2-deoxy-d-ribose 5-phosphate in the cytosol. 2-Deoxy-D-ribose 1-phosphate 1,5-phosphomutase Pentose phosphate pathway EC:5.4.2.7, encoded by Pgm2.
- d-glucose 6-phosphate + NAD+ <-> H+ + 6-phospho-d-glucono-1,5-lactone + NADH in the endoplasmic reticulum. glucose-6-phosphate dehydrogenase, endoplasmic reticulum, encoded by H6pd or G6pd.
- d-glucose 6-phosphate + NADP+ <-> H+ + 6-phospho-d-glucono-1,5-lactone + NADPH in the endoplasmic reticulum. glucose 6-phosphate dehydrogenase, endoplasmic reticulum, encoded by H6pd or G6pd.
- h2o + 6-phospho-d-glucono-1,5-lactone -> H+ + 6-phospho-d-gluconate in the endoplasmic reticulum. 6-phosphogluconolactonase, endoplasmic reticulum (EC 3.1.1.31), encoded by H6pd.
- 3 NADP+ + 3 d-glucose 6-phosphate -> 3 H+ + 3 NADPH + 3 6-phospho-d-glucono-1,5-lactone in the cytosol. Glucose 6-Phosphate Dehydrogenase (EC 1.1.1.363, 1.1.1.49), encoded by G6pd.
- h2o + 6-phospho-d-glucono-1,5-lactone -> H+ + 6-phospho-d-gluconate in the cytosol. 6-phosphogluconolactonase (EC 3.1.1.31), encoded by Pgls.
- NAD+ + 6-phospho-d-gluconate <-> NADH + co2 + d-ribulose 5-phosphate(2-) in the cytosol. GAUGE-R10221, encoded by Pgd.
- d-ribulose 5-phosphate(2-) <-> d-xylulose 5-phosphate(2-) in the cytosol. ribulose 5-phosphate 3-epimerase (EC 5.1.3.1), encoded by Rpe.
- alpha-d-ribose 5-phosphate + d-xylulose 5-phosphate(2-) <-> glyceraldehyde 3-phosphate + sedoheptulose 7-phosphate in the cytosol. transketolase (EC 2.2.1.1), encoded by Tktl1 or Tkt or Tktl2.
- glyceraldehyde 3-phosphate + sedoheptulose 7-phosphate <-> d-fructose 6-phosphate + d-erythrose 4-phosphate in the cytosol. transaldolase (EC 2.2.1.2), encoded by Taldo1 or LOC100773203.
- d-xylulose 5-phosphate(2-) + d-erythrose 4-phosphate <-> d-fructose 6-phosphate + glyceraldehyde 3-phosphate in the cytosol. transketolase (EC 2.2.1.1), encoded by Tktl1 or Tkt or Tktl2.
- alpha-d-ribose 5-phosphate <-> d-ribulose 5-phosphate(2-) in the cytosol. ribose-5-phosphate isomerase (EC 5.3.1.6), encoded by LOC100763768 or Rpia or LOC100774704.
- NADP+ + 6-phospho-d-gluconate -> co2 + NADPH + d-ribulose 5-phosphate(2-) in the cytosol. phosphogluconate dehydrogenase (EC 1.1.1.351, 1.1.1.44), encoded by Pgd.
- NAD+ + l-gulonate <-> H+ + NADH + 3-dehydro-l-gulonate in the cytosol. L-gulonate 3-dehydrogenase (EC 1.1.1.45), encoded by Cryl1.
- H+ + 3-dehydro-l-gulonate -> co2 + l-xylulose in the cytosol. dehydro-L-gulonate decarboxylase (EC 4.1.1.34), no gene assigned.
- H+ + NADPH + l-xylulose <-> NADP+ + xylitol c5h12o5 in the cytosol. xylulose reductase (EC 1.1.1.10), encoded by Dcxr.
- H+ + NADPH + aldehydo-d-xylose <-> NADP+ + xylitol c5h12o5 in the cytosol. Xylitol:NADP+ Oxidoreductase, encoded by Akr1b1 or Akr1b8 or LOC100757262 or LOC100758120.
- NAD+ + xylitol c5h12o5 <-> H+ + NADH + d-xylulose in the cytosol. xylitol dehydrogenase (D-xyulose-forming), no gene assigned.
- alpha-d-ribose 1-phosphate <-> alpha-d-ribose 5-phosphate in the cytosol. phosphopentomutase (EC 5.4.2, 5.4.2.2, 5.4.2.7), encoded by Pgm1 or Pgm2.
- atp c10h12n5o13p3 + alpha-d-ribose 5-phosphate <-> amp c10h12n5o7p + H+ + 5-phospho-alpha-d-ribose 1-diphosphate in the cytosol. phosphoribosylpyrophosphate synthetase (EC 2.7.6.1), encoded by Prps2 or LOC100759137 or Prps1 or LOC100762070.
- atp c10h12n5o13p3 + d-gluconate -> H+ + adp c10h12n5o10p2 + 6-phospho-d-gluconate in the cytosol. Gluconokinase, encoded by Idnk or LOC103158792.

Genes: Idnk, LOC103158792, Rbks, H6pd, G6pd, Akr1b1, Akr1b8, Pgd, Cryl1, LOC100757262, LOC100758120, Pgls, Pgm1, Pgm2, Prps2, LOC100759137, Prps1, LOC100762070, LOC100763768, Rpia, LOC100774704, Rpe, Taldo1, LOC100773203, Tktl1, Tkt, Tktl2, Dcxr

Subsystem: PENTOSE PHOSPHATE PATHWAY